Genome-scale model of Yarrowia lipolytica W29 (yhong075-sketch/iyali26_gem): Pyruvate metabolism
Organism: Yarrowia lipolytica
14 reactions and 20 genes.

1. acetyl-CoA C-acetyltransferase (R82), EC 2.3.1.9
   2 acetyl-CoA <-> coenzyme A + acetoacetyl-CoA  (cytoplasm)
   Genes: YALI1_B11532g

2. acetyl-CoA C-acetyltransferase (R83), EC 2.3.1.9
   2 acetyl-CoA <-> coenzyme A + acetoacetyl-CoA  (mitochondria)
   Genes: COBRAProtein84

3. acetyl-CoA hydrolase (R89), EC 3.1.2.1
   H2O + acetyl-CoA -> coenzyme A + acetate  (mitochondria)
   Genes: COBRAProtein87

4. hydroxyacylglutathione hydrolase (R406), EC 3.1.2.6
   H2O + (R)-S-lactoylglutathione -> (R)-lactate + glutathione  (mitochondria)
   Genes: YALI1_D08946g

5. (R)-lactate:ferricytochrome-c 2-oxidoreductase (R2), EC 1.1.2.4
   2 ferricytochrome c + (R)-lactate -> 2 ferrocytochrome c + pyruvate + 2 H+_p+1  (mitochondria)
   Genes: YALI1_E03870g and COBRAProtein2

6. malic enzyme (NADP) (R538), EC 1.1.1.42, 1.1.1.38, 1.1.1.39, 1.1.1.40
   NAD + (S)-malate -> pyruvate + NADH + carbon dioxide  (mitochondria)
   Genes: COBRAProtein484

7. (S)-Lactate:ferricytochrome-c 2-oxidoreductase (R2086), EC 1.1.2.3
   2 ferricytochrome c + (S)-lactate -> 2 ferrocytochrome c + pyruvate + 2 H+_p+1  (mitochondria)
   Genes: YALI1_E25400g

8. (R)-lactate:ferricytochrome-c 2-oxidoreductase (R1), EC 1.1.2.4
   (R)-lactate [cytoplasm] + 2 ferricytochrome c [mitochondria] -> 2 ferrocytochrome c [mitochondria] + pyruvate [cytoplasm] + 2 H+_p+1 [cytoplasm]
   Genes: (COBRAProtein2 and YALI1_E03870g) or YALI1_C08548g

9. L-lactaldehyde:NADP+ 1-oxidoreductase (R510), EC 1.2.1.49, 1.1.1.21, 1.1.1.283
   H+_p+1 + NADPH + methylglyoxal -> NADP(+)_C21H28N7O17P3 + (S)-lactaldehyde  (cytoplasm)
   Genes: YALI1_D09870g or YALI1_D09034g or YALI1_D15398g or YALI1_F12666g or YALI1_F32287g or YALI1_C28263g or YALI1_D11256g or YALI1_D14453g or YALI1_F12649g

10. lactaldehyde dehydrogenase (R517), EC 1.2.1.22, 1.2.1.21, 1.2.1.3, 1.2.1.-
   H2O + NAD + (S)-lactaldehyde -> (S)-lactate + NADH  (cytoplasm)

11. (S)-lactate:ferricytochrome-c 2-oxidoreductase (R3), EC 1.1.2.3, 1.1.2.4
   2 ferricytochrome c [mitochondria] + (S)-lactate [cytoplasm] -> 2 ferrocytochrome c [mitochondria] + pyruvate [cytoplasm] + 2 H+_p+1 [cytoplasm]
   Genes: YALI1_E03870g and COBRAProtein2

12. pyruvate decarboxylase (R691), EC 4.1.1.1
   pyruvate -> carbon dioxide + acetaldehyde  (cytoplasm)
   Genes: YALI1_D12832g

13. hydroxyacylglutathione hydrolase (R405), EC 3.1.2.6
   H2O + (R)-S-lactoylglutathione -> (R)-lactate + glutathione  (cytoplasm)
   Genes: YALI1_D08946g

14. lactoylglutathione lyase (R518), EC 4.4.1.5
   methylglyoxal + glutathione -> (R)-S-lactoylglutathione  (cytoplasm)
   Genes: COBRAProtein473